Lactobacillus_SEED_model (SystemsBioinformatics/pub-data): Glycerolipid metabolism
Organism: an organism or community that the file does not name
4 reactions and 9 genes.
The model file names no subsystems; reactions are grouped by the subsystem or pathway that their identifiers have in BiGG, VMH, KEGG or MetaCyc, so a group may be only a fragment of its pathway.

1. ATP glycerol 3 phosphotransferase, EC 2.7.1.30
   ATP + Glycerol <=> H+ + ADP + Glycerol-3-phosphate  (cytosol_0)
   Genes: NC_004567.2_prot_YP_004888803.1_705 or NC_004567.2_prot_YP_004888401.1_308
   Note: PROTEIN_ASSOCIATION:(NC_004567.2_prot_YP_004888803.1_705 or NC_004567.2_prot_YP_004888401.1_308)

2. Glycerol NAD plus oxidoreductase, EC 1.1.1.-, 1.1.1.1, 1.1.1.21
   NAD + Glycerol <=> H+ + NADH + D-Glyceraldehyde  (cytosol_0)
   Genes: NC_004567.2_prot_YP_004888365.1_272 or NC_004567.2_prot_YP_004889483.1_1378 or NC_004567.2_prot_YP_004891130.1_2992 or NC_004567.2_prot_YP_004890476.1_2362 or NC_004567.2_prot_YP_004890618.1_2496
   Note: PROTEIN_ASSOCIATION:(NC_004567.2_prot_YP_004888365.1_272 or NC_004567.2_prot_YP_004889483.1_1378 or NC_004567.2_prot_YP_004891130.1_2992 or NC_004567.2_prot_YP_004890476.1_2362 or NC_004567.2_prot_YP_004890618.1_2496)

3. D Glyceraldehyde NAD plus oxidoreductase, EC 1.2.1.3
   H2O + NAD + D-Glyceraldehyde => 2 H+ + NADH + Glycerate  (cytosol_0)
   Genes: NC_004567.2_prot_YP_004888130.1_37
   Note: PROTEIN_ASSOCIATION:NC_004567.2_prot_YP_004888130.1_37

4. propane 1 3 diol NAD plus 1 oxidoreductase, EC 1.1.1.202
   NAD + 1,3-Propanediol <=> H+ + NADH + 3-Hydroxypropanal  (cytosol_0)
   Genes: NC_004567.2_prot_YP_004890617.1_2495 or NC_004567.2_prot_YP_004890617.1_2495
   Note: PROTEIN_ASSOCIATION:(NC_004567.2_prot_YP_004890617.1_2495 or NC_004567.2_prot_YP_004890617.1_2495)